# De Novo Triacylglycerol Biosynthesis TG(i-22:0/i-21:0/i-15:0) (SMP0042383, PW043287)

Organism: Homo sapiens
Category: Metabolic

## Summary
A triglyceride (TG, triacylglycerol, TAG, or triacylglyceride) is an ester derived from glycerol and three fatty acids. Triglycerides are the main constituents of body fat in humans and other animals, as well as vegetable fat. They are also present in the blood to enable the bidirectional transference of adipose fat and blood glucose from the liver, and are a major component of human skin oils. (Wikipedia) De novo biosynthesis of triglycerides is also known as the phosphatidic acid pathway, and it is mainly associated with the liver and adipose tissue. All membrane-localized enzymes are coloured dark green in the image. First, dihydroxyacetone phosphate (or glycerone phosphate) from glycolysis is used by the cytosolic enzyme glycerol-3-phosphate dehydrogenase [NAD(+)] to synthesize sn-glycerol 3-phosphate. Second, the mitochondrial outer membrane enzyme glycerol-3-phosphate acyltransferase esterifies an acyl-group to the sn-1 position of sn-glycerol 3-phosphate to form 1-acyl-sn-glycerol 3-phosphate (lysophosphatidic acid or LPA). The next three steps are localized to the endoplasmic reticulum membrane. The enzyme 1-acyl-sn-glycerol-3-phosphate acyltransferase converts LPA into phosphatidic acid (1,2-diacyl-sn-glycerol 3-phosphate) by esterifying an acyl-group to the sn-2 position of the glycerol backbone. Next, magnesium-dependent phosphatidate phosphatase catalyzes the conversion of phosphatidic acid into diacylglycerol. Last, the enzyme diacylglycerol O-acyltransferase synthesizes triacylglycerol from diacylglycerol and a fatty acyl-CoA.

## Reactions
1. NADH + Dihydroxyacetone phosphate + Hydrogen Ion => NAD + Glycerol 3-phosphate; catalysed by Glycerol-3-phosphate dehydrogenase [NAD(+)], cytoplasmic (GPD1)
2. Isodocosanoyl-CoA + Glycerol 3-phosphate => Coenzyme A + LPA(i-22:0/0:0); catalysed by Glycerol-3-phosphate acyltransferase 1, mitochondrial (GPAM)
3. Isoheneicosanoyl-CoA + LPA(i-22:0/0:0) => Coenzyme A + PA(i-22:0/i-21:0); catalysed by 1-acyl-sn-glycerol-3-phosphate acyltransferase alpha (AGPAT1)
4. Water + PA(i-22:0/i-21:0) => DG(i-22:0/i-21:0/0:0) + Phosphate; catalysed by Phosphatidate phosphatase LPIN1 (LPIN1)
5. DG(i-22:0/i-21:0/0:0) + Isopentadecanoyl-CoA => Coenzyme A + TG(i-22:0/i-21:0/i-15:0); catalysed by Diacylglycerol O-acyltransferase 1 (DGAT1)

## Linked pathways
Glycolysis via Dihydroxyacetone phosphate

## Proteins
Glycerol-3-phosphate acyltransferase 1, mitochondrial (GPAM, Q9HCL2); Glycerol-3-phosphate dehydrogenase [NAD(+)], cytoplasmic (GPD1, P21695); 1-acyl-sn-glycerol-3-phosphate acyltransferase alpha (AGPAT1, Q99943); Diacylglycerol O-acyltransferase 1 (DGAT1, O75907); Phosphatidate phosphatase LPIN1 (LPIN1, Q14693)

## Metabolites
Coenzyme A; DG(i-22:0/i-21:0/0:0); Dihydroxyacetone phosphate; Glycerol 3-phosphate; Hydrogen Ion; Isodocosanoyl-CoA; Isoheneicosanoyl-CoA; Isopentadecanoyl-CoA; LPA(i-22:0/0:0); NAD; NADH; PA(i-22:0/i-21:0); Phosphate; TG(i-22:0/i-21:0/i-15:0); Water

## References
PMID 18238778, PMID 21873652, PMID 16214399, PMID 8944226, PMID 24549054, PMID 7772607, PMID 14702039, PMID 17974005